S-adenosyl-L-methionine cycle II in an organism or community that the file does not name
Subsystem of Leptolyngbya_sp.O-77 (paromita98/RECONSTRUCTION-OF-GENOME-SCALE-METABOLIC-MODEL), a genome-scale metabolic model of an organism or community that the file does not name. It holds 4 reactions and 1 gene.

1. 5-Methyltetrahydropteroyltri-L-glutamate:L-homocysteine S-methyltransferase, EC 2.1.1.14
   Homocysteine + 5-Methyltetrahydropteroyltri-L-glutamate → L-Methionine + Tetrahydropteroyltri-L-glutamate  (cytosol)

2. ATP:L-methionine S-adenosyltransferase, EC 2.5.1.6, 2.4.2.13
   H2O + ATP + L-Methionine → PPi + Phosphate + H+ + S-Adenosyl-L-methionine  (cytosol)
   Genes: NZ_AP017367_1_3198702_3199925

3. 5-methyltetrahydropteroyltri-L-glutamate:L-selenohomocysteine Se-methyltransferase, EC 2.1.1.14
   5-Methyltetrahydropteroyltri-L-glutamate + Selenohomocysteine ⇌ Tetrahydropteroyltri-L-glutamate + Selenomethionine  (cytosol)

4. ATP:L-selenomethione S-adenosyltransferase, EC 2.5.1.6, 2.4.2.13
   H2O + ATP + Selenomethionine → PPi + Phosphate + H+ + Se-Adenosylselenomethionine  (cytosol)
   Genes: NZ_AP017367_1_3198702_3199925